One subsystem of 367737.6 (emmamglass/PATHGENN), a genome-scale metabolic model of Aliarcobacter butzleri RM4018: 12 reactions and 12 genes.
The model file names no subsystems; reactions are grouped by the subsystem or pathway that their identifiers have in BiGG, VMH, KEGG or MetaCyc, so a group may be only a fragment of its pathway.
Gene identifiers with a prefix, such as abu:Abu_0531, appear to be sequence matches in KEGG and can belong to other species.

reaction | equation | compartment | EC | gene rule | PMID
CAAX protease | S-Farnesyl protein + H2O <=> Peptide + Protein C-terminal S-farnesyl-L-cysteine | cytosol | 3.4.22.-, 3.4.24.84 | abu:Abu_0531 or pyc:TQ32_04000 | -
Cdp-Me Kinase | 4--cytidine5-diphospho-2-C-methyl-D-erythritol + ATP <=> 2-phospho-4--cytidine5-diphospho-2-C-methyl-D-erythritol + ADP + H+ | cytosol | 2.7.1.148 | abu:Abu_2083 | -
2-C-methyl-D-erythritol 2,4-cyclodiphosphate synthase | 2-C-methyl-D-erythritol2-4-cyclodiphosphate + CMP => 2-phospho-4--cytidine5-diphospho-2-C-methyl-D-erythritol | cytosol | 4.6.1.12 | abu:Abu_0126 | -
(E)-4-hydroxy-3-methylbut-2-en-1-yl-diphosphate:oxidized ferredoxin | 2 H+ + 2-C-methyl-D-erythritol2-4-cyclodiphosphate + 2 Reducedferredoxin <=> H2O + 1-Hydroxy-2-methyl-2-butenyl 4-diphosphate + 2 Oxidizedferredoxin | cytosol | 1.17.7.1 | abu:Abu_0656 | -
(E)-4-hydroxy-3-methylbut-2-en-1-yl diphosphate reductase | 1-Hydroxy-2-methyl-2-butenyl 4-diphosphate + NADH + H+ => H2O + NAD + DMAPP | cytosol | 1.17.1.2 | sth:STH1670 or abu:Abu_2050 or thep:DYI95_005535 | -
(2E,6E)-farnesyl diphosphate synthetase | Isopentenyldiphosphate + DMAPP => PPi + H+ + Geranyldiphosphate | cytosol | 2.5.1.1 | abu:Abu_0430 | -
(2E,6E)-farnesyl diphosphate synthase | Geranyldiphosphate + Isopentenyldiphosphate => PPi + H+ + Farnesyldiphosphate | cytosol | 2.5.1.10 | abu:Abu_0430 | -
(2E,6E)-Farnesyl-Diphosphate:Isopentenyl-Diphosphate Farnesyltranstransferase (Adding 5 Isopentenyl Units) | Farnesyldiphosphate + 5 Isopentenyldiphosphate => Farnesylfarnesylgeraniol + 5 PPi + 5 H+ | cytosol | 2.5.1.90 | abu:Abu_0386 | -
Trans,Trans-Farnesyl-Diphosphate:Isopentenyl-Diphosphate Farnesyltranstransferase | Isopentenyldiphosphate + Farnesyldiphosphate => Geranylgeranyl diphosphate + PPi + H+ | cytosol | 2.5.1.29 | abu:Abu_0430 | -
(E)-4-hydroxy-3-methylbut-2-en-1-yl diphosphate reductase | NADPH + H+ + 1-Hydroxy-2-methyl-2-butenyl 4-diphosphate => H2O + NADP + Isopentenyldiphosphate | cytosol | 1.17.1.2 | sth:STH1670 or abu:Abu_2050 or thep:DYI95_005535 | -
Di-Trans,Poly-Cis-Decaprenyl-Diphosphate:Isopentenyl-Diphosphate | 7 Isopentenyldiphosphate + trans,trans,cis-Geranylgeranyl diphosphate => Bactoprenyl diphosphate + 7 PPi + 7 H+ | cytosol | 2.5.1.31 | abu:Abu_2202 | -
1-Deoxy-D-xylulose-5-phosphate isomeroreductase | NADP + 2-C-methyl-D-erythritol4-phosphate <=> NADPH + H+ + 1-deoxy-D-xylulose5-phosphate | cytosol | 1.1.1.267 | abu:Abu_0161 | -

Genes: abu:Abu_2202, sth:STH1670, abu:Abu_2050, thep:DYI95_005535, abu:Abu_0531, pyc:TQ32_04000, abu:Abu_0386, abu:Abu_0430, abu:Abu_2083, abu:Abu_0126, abu:Abu_0656, abu:Abu_0161

Subsystem: Terpenoid backbone biosynthesis